AGORA 1.03 Campylobacter concisus 13826: Oxidative phosphorylation
Organism: Campylobacter concisus 13826
4 reactions and 5 genes.

1. Cytochrome Cbb3 oxidase (Ubiquinol)
   4 H+ [cytosol] + 0.5 O2 [cytosol] + Ubiquinol-8 [cytosol] -> H2O [cytosol] + 4 H+ [extracellular space] + Ubiquinone-8 [cytosol]

2. cytochrome-c oxidase (2 protons)
   2 Ferrocytochrome C + 2 H+ + 0.5 O2 -> 2 Ferricytochrome c + H2O  (cytosol)
   Genes: 6666666.58931.peg.314 or 6666666.58931.peg.312 or 6666666.58931.peg.313 or 6666666.58931.peg.311

3. Cytochrome oxidase, proton pump (Menaquinol)
   4 H+ [cytosol] + Menaquinol 8 [cytosol] + 0.5 O2 [cytosol] -> H2O [cytosol] + 4 H+ [extracellular space] + Menaquinone 8 [cytosol]

4. Inorganic Diphosphatase, EC 3.6.1.1
   H2O + Diphosphate -> H+ + 2 phosphate  (cytosol)
   Genes: 6666666.58931.peg.1407

Genes: 6666666.58931.peg.314, 6666666.58931.peg.312, 6666666.58931.peg.313, 6666666.58931.peg.311, 6666666.58931.peg.1407